# Fatty acid biosynthesis - Rhizobium rhizogenes K599
KEGG pathway aro00061
Organism: Rhizobium rhizogenes K599 (Prokaryotes > Bacteria > Alphaproteobacteria > Rhizobium)
Derived from the reference map by orthology, which does not show that the pathway is active here.
Class: Metabolism > Lipid metabolism

[Fatty acid biosynthesis, elongation (module M00083, complete in this genome)]
1) Acetyl-[acyl-carrier protein] + Malonyl-[acyl-carrier protein] => Acetoacetyl-[acp]. Acetyl-[acyl-carrier protein] + Malonyl-[acyl-carrier protein] <=> Acetoacetyl-[acp] + CO2 + Acyl-carrier protein (R04355, EC 2.3.1.179, 2.3.1.41). Catalysed by 3-oxoacyl-[acyl-carrier-protein] synthase I: B0909_12740; 3-oxoacyl-[acyl-carrier-protein] synthase II: B0909_05015, B0909_05020, fabF (B0909_07875).
2) Acetoacetyl-[acp] <=> (3R)-3-Hydroxybutanoyl-[acyl-carrier protein]. (3R)-3-Hydroxybutanoyl-[acyl-carrier protein] + NADP+ <=> Acetoacetyl-[acp] + NADPH + H+ (R04533, EC 1.1.1.100). Catalysed by 3-oxoacyl-[acyl-carrier protein] reductase: B0909_08440, fabG (B0909_07885), B0909_18900.
3) (3R)-3-Hydroxybutanoyl-[acyl-carrier protein] <=> But-2-enoyl-[acyl-carrier protein]. (3R)-3-Hydroxybutanoyl-[acyl-carrier protein] <=> But-2-enoyl-[acyl-carrier protein] + H2O (R04428, EC 4.2.1.59). Catalysed by 3-hydroxyacyl-[acyl-carrier protein] dehydratase / trans-2-decenoyl-[acyl-carrier protein] isomerase: fabA (B0909_12735); 3-hydroxyacyl-[acyl-carrier-protein] dehydratase: B0909_05010, fabZ (B0909_06485).
4) But-2-enoyl-[acyl-carrier protein] <=> Butyryl-[acp]. Butyryl-[acp] + NAD+ <=> But-2-enoyl-[acyl-carrier protein] + NADH + H+ (R04429, EC 1.3.1.9). Catalysed by enoyl-[acyl-carrier protein] reductase I: fabI (B0909_12745), fabI (B0909_09695). Alternatively: Butyryl-[acp] + NADP+ <=> But-2-enoyl-[acyl-carrier protein] + NADPH + H+ (R04430, EC 1.3.1.10). Catalysed by enoyl-[acyl-carrier protein] reductase I: fabI.
5) Butyryl-[acp] + Malonyl-[acyl-carrier protein] => 3-Oxohexanoyl-[acp]. Butyryl-[acp] + Malonyl-[acyl-carrier protein] <=> 3-Oxohexanoyl-[acp] + CO2 + Acyl-carrier protein (R04952, EC 2.3.1.179, 2.3.1.41). Catalysed by 3-oxoacyl-[acyl-carrier-protein] synthase I: B0909_12740; 3-oxoacyl-[acyl-carrier-protein] synthase II: B0909_05015, B0909_05020, fabF.
6) 3-Oxohexanoyl-[acp] <=> (3R)-3-Hydroxyhexanoyl-[acyl-carrier protein]. (3R)-3-Hydroxyhexanoyl-[acyl-carrier protein] + NADP+ <=> 3-Oxohexanoyl-[acp] + NADPH + H+ (R04953, EC 1.1.1.100). Catalysed by 3-oxoacyl-[acyl-carrier protein] reductase: B0909_08440, fabG, B0909_18900.
7) (3R)-3-Hydroxyhexanoyl-[acyl-carrier protein] <=> trans-Hex-2-enoyl-[acp]. (3R)-3-Hydroxyhexanoyl-[acyl-carrier protein] <=> trans-Hex-2-enoyl-[acp] + H2O (R04954, EC 4.2.1.59). Catalysed by 3-hydroxyacyl-[acyl-carrier protein] dehydratase / trans-2-decenoyl-[acyl-carrier protein] isomerase: fabA; 3-hydroxyacyl-[acyl-carrier-protein] dehydratase: B0909_05010, fabZ.
8) trans-Hex-2-enoyl-[acp] <=> Hexanoyl-[acp]. Hexanoyl-[acp] + NAD+ <=> trans-Hex-2-enoyl-[acp] + NADH + H+ (R04955, EC 1.3.1.9). Catalysed by enoyl-[acyl-carrier protein] reductase I: fabI. Alternatively: Hexanoyl-[acp] + NADP+ <=> trans-Hex-2-enoyl-[acp] + NADPH + H+ (R04956, EC 1.3.1.10). Catalysed by enoyl-[acyl-carrier protein] reductase I: fabI.
9) Hexanoyl-[acp] + Malonyl-[acyl-carrier protein] => 3-Oxooctanoyl-[acp]. Hexanoyl-[acp] + Malonyl-[acyl-carrier protein] <=> 3-Oxooctanoyl-[acp] + CO2 + Acyl-carrier protein (R04957, EC 2.3.1.179, 2.3.1.41). Catalysed by 3-oxoacyl-[acyl-carrier-protein] synthase I: B0909_12740; 3-oxoacyl-[acyl-carrier-protein] synthase II: B0909_05015, B0909_05020, fabF.
10) 3-Oxooctanoyl-[acp] <=> (3R)-3-Hydroxyoctanoyl-[acyl-carrier protein]. (3R)-3-Hydroxyoctanoyl-[acyl-carrier protein] + NADP+ <=> 3-Oxooctanoyl-[acp] + NADPH + H+ (R04536, EC 1.1.1.100). Catalysed by 3-oxoacyl-[acyl-carrier protein] reductase: B0909_08440, fabG, B0909_18900.
11) (3R)-3-Hydroxyoctanoyl-[acyl-carrier protein] <=> trans-Oct-2-enoyl-[acp]. (3R)-3-Hydroxyoctanoyl-[acyl-carrier protein] <=> trans-Oct-2-enoyl-[acp] + H2O (R04537, EC 4.2.1.59). Catalysed by 3-hydroxyacyl-[acyl-carrier protein] dehydratase / trans-2-decenoyl-[acyl-carrier protein] isomerase: fabA; 3-hydroxyacyl-[acyl-carrier-protein] dehydratase: B0909_05010, fabZ.
12) trans-Oct-2-enoyl-[acp] <=> Octanoyl-[acp]. Octanoyl-[acp] + NAD+ <=> trans-Oct-2-enoyl-[acp] + NADH + H+ (R04958, EC 1.3.1.9). Catalysed by enoyl-[acyl-carrier protein] reductase I: fabI. Alternatively: Octanoyl-[acp] + NADP+ <=> trans-Oct-2-enoyl-[acp] + NADPH + H+ (R04959, EC 1.3.1.10). Catalysed by enoyl-[acyl-carrier protein] reductase I: fabI.
13) Octanoyl-[acp] + Malonyl-[acyl-carrier protein] => 3-Oxodecanoyl-[acp]. Octanoyl-[acp] + Malonyl-[acyl-carrier protein] <=> 3-Oxodecanoyl-[acp] + CO2 + Acyl-carrier protein (R04960, EC 2.3.1.179, 2.3.1.41). Catalysed by 3-oxoacyl-[acyl-carrier-protein] synthase I: B0909_12740; 3-oxoacyl-[acyl-carrier-protein] synthase II: B0909_05015, B0909_05020, fabF.
14) 3-Oxodecanoyl-[acp] <=> (3R)-3-Hydroxydecanoyl-[acyl-carrier protein]. (3R)-3-Hydroxydecanoyl-[acyl-carrier protein] + NADP+ <=> 3-Oxodecanoyl-[acp] + NADPH (R04534, EC 1.1.1.100). Catalysed by 3-oxoacyl-[acyl-carrier protein] reductase: B0909_08440, fabG, B0909_18900.
15) (3R)-3-Hydroxydecanoyl-[acyl-carrier protein] <=> trans-Dec-2-enoyl-[acp]. (3R)-3-Hydroxydecanoyl-[acyl-carrier protein] <=> trans-Dec-2-enoyl-[acp] + H2O (R04535, EC 4.2.1.59). Catalysed by 3-hydroxyacyl-[acyl-carrier protein] dehydratase / trans-2-decenoyl-[acyl-carrier protein] isomerase: fabA; 3-hydroxyacyl-[acyl-carrier-protein] dehydratase: B0909_05010, fabZ.
16) trans-Dec-2-enoyl-[acp] <=> Decanoyl-[acp]. Decanoyl-[acp] + NAD+ <=> trans-Dec-2-enoyl-[acp] + NADH + H+ (R04961, EC 1.3.1.9). Catalysed by enoyl-[acyl-carrier protein] reductase I: fabI. Alternatively: Decanoyl-[acp] + NADP+ <=> trans-Dec-2-enoyl-[acp] + NADPH + H+ (R04962, EC 1.3.1.10). Catalysed by enoyl-[acyl-carrier protein] reductase I: fabI.
17) Decanoyl-[acp] + Malonyl-[acyl-carrier protein] => 3-Oxododecanoyl-[acp]. Decanoyl-[acp] + Malonyl-[acyl-carrier protein] <=> 3-Oxododecanoyl-[acp] + CO2 + Acyl-carrier protein (R04963, EC 2.3.1.179, 2.3.1.41). Catalysed by 3-oxoacyl-[acyl-carrier-protein] synthase I: B0909_12740; 3-oxoacyl-[acyl-carrier-protein] synthase II: B0909_05015, B0909_05020, fabF.
18) 3-Oxododecanoyl-[acp] <=> (3R)-3-Hydroxydodecanoyl-[acyl-carrier protein]. (3R)-3-Hydroxydodecanoyl-[acyl-carrier protein] + NADP+ <=> 3-Oxododecanoyl-[acp] + NADPH + H+ (R04964, EC 1.1.1.100). Catalysed by 3-oxoacyl-[acyl-carrier protein] reductase: B0909_08440, fabG, B0909_18900.
19) (3R)-3-Hydroxydodecanoyl-[acyl-carrier protein] <=> trans-Dodec-2-enoyl-[acp]. (3R)-3-Hydroxydodecanoyl-[acyl-carrier protein] <=> trans-Dodec-2-enoyl-[acp] + H2O (R04965, EC 4.2.1.59). Catalysed by 3-hydroxyacyl-[acyl-carrier protein] dehydratase / trans-2-decenoyl-[acyl-carrier protein] isomerase: fabA; 3-hydroxyacyl-[acyl-carrier-protein] dehydratase: B0909_05010, fabZ.
20) trans-Dodec-2-enoyl-[acp] <=> Dodecanoyl-[acyl-carrier protein]. Dodecanoyl-[acyl-carrier protein] + NAD+ <=> trans-Dodec-2-enoyl-[acp] + NADH + H+ (R04724, EC 1.3.1.9). Catalysed by enoyl-[acyl-carrier protein] reductase I: fabI. Alternatively: Dodecanoyl-[acyl-carrier protein] + NADP+ <=> trans-Dodec-2-enoyl-[acp] + NADPH + H+ (R04725, EC 1.3.1.10). Catalysed by enoyl-[acyl-carrier protein] reductase I: fabI.
21) Dodecanoyl-[acyl-carrier protein] + Malonyl-[acyl-carrier protein] => 3-Oxotetradecanoyl-[acp]. Dodecanoyl-[acyl-carrier protein] + Malonyl-[acyl-carrier protein] <=> 3-Oxotetradecanoyl-[acp] + CO2 + Acyl-carrier protein (R04726, EC 2.3.1.179, 2.3.1.41). Catalysed by 3-oxoacyl-[acyl-carrier-protein] synthase I: B0909_12740; 3-oxoacyl-[acyl-carrier-protein] synthase II: B0909_05015, B0909_05020, fabF.
22) 3-Oxotetradecanoyl-[acp] <=> (3R)-3-Hydroxytetradecanoyl-[acyl-carrier protein]. (3R)-3-Hydroxytetradecanoyl-[acyl-carrier protein] + NADP+ <=> 3-Oxotetradecanoyl-[acp] + NADPH + H+ (R04566, EC 1.1.1.100). Catalysed by 3-oxoacyl-[acyl-carrier protein] reductase: B0909_08440, fabG, B0909_18900.
23) (3R)-3-Hydroxytetradecanoyl-[acyl-carrier protein] <=> trans-Tetradec-2-enoyl-[acp]. (3R)-3-Hydroxytetradecanoyl-[acyl-carrier protein] <=> trans-Tetradec-2-enoyl-[acp] + H2O (R04568, EC 4.2.1.59). Catalysed by 3-hydroxyacyl-[acyl-carrier protein] dehydratase / trans-2-decenoyl-[acyl-carrier protein] isomerase: fabA; 3-hydroxyacyl-[acyl-carrier-protein] dehydratase: B0909_05010, fabZ.
24) trans-Tetradec-2-enoyl-[acp] <=> Tetradecanoyl-[acp]. Tetradecanoyl-[acp] + NAD+ <=> trans-Tetradec-2-enoyl-[acp] + NADH + H+ (R04966, EC 1.3.1.9). Catalysed by enoyl-[acyl-carrier protein] reductase I: fabI. Alternatively: Tetradecanoyl-[acp] + NADP+ <=> trans-Tetradec-2-enoyl-[acp] + NADPH + H+ (R04967, EC 1.3.1.10). Catalysed by enoyl-[acyl-carrier protein] reductase I: fabI.
25) Tetradecanoyl-[acp] + Malonyl-[acyl-carrier protein] => 3-Oxohexadecanoyl-[acp]. Tetradecanoyl-[acp] + Malonyl-[acyl-carrier protein] <=> 3-Oxohexadecanoyl-[acp] + CO2 + Acyl-carrier protein (R04968, EC 2.3.1.179, 2.3.1.41). Catalysed by 3-oxoacyl-[acyl-carrier-protein] synthase I: B0909_12740; 3-oxoacyl-[acyl-carrier-protein] synthase II: B0909_05015, B0909_05020, fabF.
26) 3-Oxohexadecanoyl-[acp] <=> (3R)-3-Hydroxypalmitoyl-[acyl-carrier protein]. (3R)-3-Hydroxypalmitoyl-[acyl-carrier protein] + NADP+ <=> 3-Oxohexadecanoyl-[acp] + NADPH + H+ (R04543, EC 1.1.1.100). Catalysed by 3-oxoacyl-[acyl-carrier protein] reductase: B0909_08440, fabG, B0909_18900.
27) (3R)-3-Hydroxypalmitoyl-[acyl-carrier protein] <=> trans-Hexadec-2-enoyl-[acp]. (3R)-3-Hydroxypalmitoyl-[acyl-carrier protein] <=> trans-Hexadec-2-enoyl-[acp] + H2O (R04544, EC 4.2.1.59). Catalysed by 3-hydroxyacyl-[acyl-carrier protein] dehydratase / trans-2-decenoyl-[acyl-carrier protein] isomerase: fabA; 3-hydroxyacyl-[acyl-carrier-protein] dehydratase: B0909_05010, fabZ.
28) trans-Hexadec-2-enoyl-[acp] <=> Hexadecanoyl-[acp]. Hexadecanoyl-[acp] + NAD+ <=> trans-Hexadec-2-enoyl-[acp] + NADH + H+ (R04969, EC 1.3.1.9). Catalysed by enoyl-[acyl-carrier protein] reductase I: fabI. Alternatively: Hexadecanoyl-[acp] + NADP+ <=> trans-Hexadec-2-enoyl-[acp] + NADPH + H+ (R04970, EC 1.3.1.10). Catalysed by enoyl-[acyl-carrier protein] reductase I: fabI.

[Fatty acid biosynthesis, initiation (module M00082, complete in this genome)]
1) Acetyl-CoA <=> Malonyl-CoA. ATP + Acetyl-CoA + HCO3- <=> ADP + Orthophosphate + Malonyl-CoA (R00742, EC 6.4.1.2). Catalysed by acetyl-CoA carboxylase, biotin carboxylase subunit: accC (B0909_19070), accC (B0909_06750); acetyl-CoA carboxylase carboxyl transferase subunit alpha: B0909_20495; acetyl-CoA carboxylase carboxyl transferase subunit beta: B0909_26320; acetyl-CoA carboxylase biotin carboxyl carrier protein: accB (B0909_19075), B0909_06745, B0909_19065; acetyl-CoA/propionyl-CoA/long-chain acyl-CoA carboxylase, biotin carboxylase, biotin carboxyl carrier protein: B0909_18480.
2) Malonyl-CoA => Malonyl-[acyl-carrier protein]. Malonyl-CoA + Acyl-carrier protein <=> CoA + Malonyl-[acyl-carrier protein] (R01626, EC 2.3.1.39). Catalysed by [acyl-carrier-protein] S-malonyltransferase: fabD (B0909_07890).
3) From the substrate of step 1: Acetyl-CoA => Acetyl-[acyl-carrier protein]. Reaction R01624. No gene is listed for this step.
4) Acetyl-[acyl-carrier protein] + Malonyl-[acyl-carrier protein] => Acetoacetyl-[acp]. Reaction R04355 (B0909_12740, B0909_05015, B0909_05020, fabF), as in step 1 of module M00083.
- Alternative to steps 3-4: Acetyl-CoA + Malonyl-[acyl-carrier protein] => Acetoacetyl-[acp]. Acetyl-CoA + Malonyl-[acyl-carrier protein] <=> Acetoacetyl-[acp] + CoA + CO2 (R10707, EC 2.3.1.180). Catalysed by 3-oxoacyl-[acyl-carrier-protein] synthase III: B0909_17735, B0909_07455.

[Further reactions]
- Hexadecanoic acid => Palmitoyl-CoA. ATP + Hexadecanoic acid + CoA <=> AMP + Palmitoyl-CoA + Diphosphate (R01280, EC 6.2.1.3). Catalysed by long-chain-fatty-acid---CoA ligase: B0909_11420.
- Acyl-[acyl-carrier protein] + Malonyl-[acyl-carrier protein] => 3-Oxoacyl-[acyl-carrier protein]. Acyl-[acyl-carrier protein] + Malonyl-[acyl-carrier protein] <=> 3-Oxoacyl-[acyl-carrier protein] + CO2 + Acyl-carrier protein (R02768, EC 2.3.1.179, 2.3.1.41). Catalysed by 3-oxoacyl-[acyl-carrier-protein] synthase I: B0909_12740; 3-oxoacyl-[acyl-carrier-protein] synthase II: B0909_05015, B0909_05020, fabF.
- 3-Oxoacyl-[acyl-carrier protein] <=> (3R)-3-Hydroxyacyl-[acyl-carrier protein]. (3R)-3-Hydroxyacyl-[acyl-carrier protein] + NADP+ <=> 3-Oxoacyl-[acyl-carrier protein] + NADPH + H+ (R02767, EC 1.1.1.100). Catalysed by 3-oxoacyl-[acyl-carrier protein] reductase: B0909_08440, fabG, B0909_18900.
- (3R)-3-Hydroxyacyl-[acyl-carrier protein] <=> trans-2,3-Dehydroacyl-[acyl-carrier protein]. (3R)-3-Hydroxyacyl-[acyl-carrier protein] <=> trans-2,3-Dehydroacyl-[acyl-carrier protein] + H2O (R10208, EC 4.2.1.59). Catalysed by 3-hydroxyacyl-[acyl-carrier protein] dehydratase / trans-2-decenoyl-[acyl-carrier protein] isomerase: fabA; 3-hydroxyacyl-[acyl-carrier-protein] dehydratase: B0909_05010, fabZ.
- trans-2,3-Dehydroacyl-[acyl-carrier protein] <=> Acyl-[acyl-carrier protein]. Acyl-[acyl-carrier protein] + NAD+ <=> trans-2,3-Dehydroacyl-[acyl-carrier protein] + NADH + H+ (R01403, EC 1.3.1.9). Catalysed by enoyl-[acyl-carrier protein] reductase I: fabI.
- trans-2,3-Dehydroacyl-[acyl-carrier protein] <=> Acyl-[acyl-carrier protein]. Acyl-[acyl-carrier protein] + NADP+ <=> trans-2,3-Dehydroacyl-[acyl-carrier protein] + NADPH + H+ (R01404, EC 1.3.1.10). Catalysed by enoyl-[acyl-carrier protein] reductase I: fabI.
- Hexadecanoyl-[acp] + Malonyl-[acyl-carrier protein] => 3-Oxostearoyl-[acp]. Hexadecanoyl-[acp] + Malonyl-[acyl-carrier protein] <=> 3-Oxostearoyl-[acp] + Acyl-carrier protein + CO2 (R07762, EC 2.3.1.179, 2.3.1.41). Catalysed by 3-oxoacyl-[acyl-carrier-protein] synthase I: B0909_12740; 3-oxoacyl-[acyl-carrier-protein] synthase II: B0909_05015, B0909_05020, fabF.
- 3-Oxostearoyl-[acp] <=> (3R)-3-Hydroxyoctadecanoyl-[acyl-carrier protein]. 3-Oxostearoyl-[acp] + NADPH + H+ <=> (3R)-3-Hydroxyoctadecanoyl-[acyl-carrier protein] + NADP+ (R07763, EC 1.1.1.100). Catalysed by 3-oxoacyl-[acyl-carrier protein] reductase: B0909_08440, fabG, B0909_18900.
- (3R)-3-Hydroxyoctadecanoyl-[acyl-carrier protein] <=> (2E)-Octadecenoyl-[acp]. (3R)-3-Hydroxyoctadecanoyl-[acyl-carrier protein] <=> (2E)-Octadecenoyl-[acp] + H2O (R07764, EC 2.3.1.-, 4.2.1.-). Catalysed by 3-hydroxyacyl-[acyl-carrier-protein] dehydratase: B0909_05010, fabZ.
- (2E)-Octadecenoyl-[acp] <=> Octadecanoyl-[acyl-carrier protein]. (2E)-Octadecenoyl-[acp] + NADH + H+ <=> Octadecanoyl-[acyl-carrier protein] + NAD+ (R07765, EC 1.3.1.9). Catalysed by enoyl-[acyl-carrier protein] reductase I: fabI.
- trans-Dec-2-enoyl-[acp] <=> cis-Dec-3-enoyl-[acp] (R07639, EC 5.3.3.14). Catalysed by 3-hydroxyacyl-[acyl-carrier protein] dehydratase / trans-2-decenoyl-[acyl-carrier protein] isomerase: fabA.
- Long-chain fatty acid => Long-chain acyl-CoA. ATP + Long-chain fatty acid + CoA <=> AMP + Diphosphate + Long-chain acyl-CoA (R00390, EC 6.2.1.3). Catalysed by long-chain-fatty-acid---CoA ligase: B0909_11420.

[Other genes on the map]
- B0909_18645: acyl carrier protein [K02078]
- B0909_07880: acyl carrier protein [K02078]

[Modules complete in this genome]
- beta-Oxidation, acyl-CoA synthesis (M00086)
- Fatty acid biosynthesis, initiation (M00082)
- Fatty acid biosynthesis, elongation (M00083)
